Gut microbiome atlas model msp_1193: Arginine and proline metabolism
Organism: Dialister pneumosintes (metagenomic species pangenome msp_1193)
17 reactions.
The model file names no subsystems; reactions are grouped by the subsystem or pathway that their identifiers have in BiGG, VMH, KEGG or MetaCyc, so a group may be only a fragment of its pathway.

1. L-Proline:NAD+ 5-oxidoreductase (rxn00929), EC 1.5.1.2
   NAD + L-Proline <-> NADH + H+ + 1-Pyrroline-5-carboxylate  (cytosol)

2. L-Proline:NADP+ 5-oxidoreductase (rxn00931), EC 1.5.1.2
   NADP + L-Proline <-> NADPH + H+ + 1-Pyrroline-5-carboxylate  (cytosol)

3. 4-Aminobutyraldehyde:NAD+ oxidoreductase (rxn01459), EC 1.2.1.3
   H2O + NADP + 4-Aminobutanal -> NADPH + 2 H+ + GABA  (cytosol)

4. L-Histidine:4-aminobutanoate ligase (AMP-forming) (rxn01463), EC 6.3.2.11
   ATP + L-Histidine + GABA -> PPi + AMP + Homocarnosine  (cytosol)

5. N2-Acetyl-L-ornithine:2-oxoglutarate aminotransferase (rxn01637), EC 2.6.1.11
   2-Oxoglutarate + N-Acetylornithine <-> L-Glutamate + 2-Acetamido-5-oxopentanoate  (cytosol)

6. ATP:L-glutamate 5-phosphotransferase (rxn00179), EC 2.7.2.11
   ATP + L-Glutamate + H+ <-> ADP + L-Glutamyl 5-phosphate  (cytosol)

7. L-Glutamate-5-semialdehyde:NADP+ 5-oxidoreductase (phosphorylationg) (rxn02373), EC 1.2.1.41
   NADP + Phosphate + L-Glutamate5-semialdehyde <-> NADPH + L-Glutamyl 5-phosphate  (cytosol)

8. N2-Acetyl-L-ornithine:L-glutamate N-acetyltransferase (rxn01636), EC 2.3.1.35
   L-Glutamate + N-Acetylornithine <-> Ornithine + N-Acetyl-L-glutamate  (cytosol)

9. L-Ornithine carboxy-lyase (rxn00470), EC 4.1.1.17
   Ornithine + H+ -> CO2 + Putrescine  (cytosol)

10. Acetyl-CoA:alkane-alpha,omega-diamine N-acetyltransferase (rxn00855), EC 2.3.1.57
   Acetyl-CoA + Putrescine -> CoA + H+ + N-Acetylputrescine  (cytosol)

11. ATP:N-acetyl-L-glutamate 5-phosphotransferase (rxn01917), EC 2.7.2.8
   ATP + H+ + N-Acetyl-L-glutamate <-> ADP + n-acetylglutamyl-phosphate  (cytosol)

12. N-Acetyl-L-glutamate-5-semialdehyde:NADP+ 5-oxidoreductase (rxn02465), EC 1.2.1.38
   NADP + Phosphate + 2-Acetamido-5-oxopentanoate <-> NADPH + n-acetylglutamyl-phosphate  (cytosol)

13. 4-aminobutanal:NAD+ 1-oxidoreductase (rxn01851), EC 1.2.1.19, 1.2.1.3
   H2O + NAD + 4-Aminobutanal -> NADH + 2 H+ + GABA  (cytosol)

14. 4-Guanidinobutanamide amidohydrolase (rxn02275), EC 3.5.1.4
   H2O + 4-Guanidinobutanamide -> NH3 + 4-Guanidinobutanoate  (cytosol)

15. trans-4-Hydroxy-L-proline:NAD+ 5-oxidoreductase (rxn02356), EC 1.5.1.2, 1.5.1.12
   NAD + trans-4-Hydroxy-L-proline <-> NADH + H+ + 3-Hydroxy-L-1-pyrroline-5-carboxylate  (cytosol)

16. trans-4-Hydroxy-L-proline:NADP+ 5-oxidoreductase (rxn02358), EC 1.5.1.2, 1.5.1.12
   NADP + trans-4-Hydroxy-L-proline <-> NADPH + H+ + 3-Hydroxy-L-1-pyrroline-5-carboxylate  (cytosol)

17. N4-Acetylaminobutanal:NAD+ oxidoreductase (rxn03423), EC 1.2.1.3
   H2O + NAD + N4-Acetylaminobutanal -> NADH + 2 H+ + 4-Acetamidobutanoate  (cytosol)